Macromolecule secretion Type VI effector in Ralstonia pseudosolanacearum GMI1000
Subsystem of Ralstonia solanacearum GMI1000 iRP1476 (SysBioInra/RBApy), a genome-scale metabolic model of Ralstonia pseudosolanacearum GMI1000. It holds 12 reactions and 25 genes.

- Protein RSp0629 Type VI effector VGR [cytoplasm] + 957 ATP [cytoplasm] + 957 H2O [cytoplasm] → 957 proton H [cytoplasm] + 957 Phosphate [cytoplasm] + Protein RSp0629 Type VI effector VGR [extracellular] + 957 ADP [cytoplasm]. Type VI effector secretion RSp0629, encoded by RSp0747 and RSp0759 and RSp0746 and RSp0749 and RSp0748 and RSp0741 and RSp0739 and RSp0740 and RSp0761 and RSp0743 and RSp0629 and RSp0745 and RSp0763 and RSp0744 and RSp0762.
- 509 ATP [cytoplasm] + 509 H2O [cytoplasm] + Protein RSc3220 Type VI effector VGR [cytoplasm] → Protein RSc3220 Type VI effector VGR [extracellular] + 509 proton H [cytoplasm] + 509 ADP [cytoplasm] + 509 Phosphate [cytoplasm]. Type VI effector secretion RSc3220, encoded by RSc3220 and RSp0747 and RSp0759 and RSp0746 and RSp0749 and RSp0748 and RSp0741 and RSp0739 and RSp0740 and RSp0761 and RSp0743 and RSp0745 and RSp0763 and RSp0744 and RSp0762.
- Protein RSc0958 Type VI effector VGR [cytoplasm] + 907 ATP [cytoplasm] + 907 H2O [cytoplasm] → 907 ADP [cytoplasm] + Protein RSc0958 Type VI effector VGR [extracellular] + 907 Phosphate [cytoplasm] + 907 proton H [cytoplasm]. Type VI effector secretion RSc0958, encoded by RSc0958 and RSp0747 and RSp0759 and RSp0746 and RSp0749 and RSp0748 and RSp0741 and RSp0739 and RSp0740 and RSp0761 and RSp0743 and RSp0745 and RSp0763 and RSp0744 and RSp0762.
- Protein RSp0103 Type VI effector VGR [cytoplasm] + 885 ATP [cytoplasm] + 885 H2O [cytoplasm] → 885 proton H [cytoplasm] + Protein RSp0103 Type VI effector VGR [extracellular] + 885 ADP [cytoplasm] + 885 Phosphate [cytoplasm]. Type VI effector secretion RSp0103, encoded by RSp0747 and RSp0759 and RSp0746 and RSp0749 and RSp0748 and RSp0741 and RSp0739 and RSp0740 and RSp0761 and RSp0743 and RSp0745 and RSp0763 and RSp0103 and RSp0744 and RSp0762.
- Protein RSc3430 Type VI effector VGR [cytoplasm] + 921 ATP [cytoplasm] + 921 H2O [cytoplasm] → 921 ADP [cytoplasm] + Protein RSc3430 Type VI effector VGR [extracellular] + 921 proton H [cytoplasm] + 921 Phosphate [cytoplasm]. Type VI effector secretion RSc3430, encoded by RSp0747 and RSp0759 and RSp0746 and RSp0749 and RSp0748 and RSc3430 and RSp0741 and RSp0739 and RSp0740 and RSp0761 and RSp0743 and RSp0745 and RSp0763 and RSp0744 and RSp0762.
- 962 ATP [cytoplasm] + 962 H2O [cytoplasm] + Protein RSp0175 Type VI effector VGR [cytoplasm] → 962 Phosphate [cytoplasm] + 962 ADP [cytoplasm] + 962 proton H [cytoplasm] + Protein RSp0175 Type VI effector VGR [extracellular]. Type VI effector secretion RSp0175, encoded by RSp0747 and RSp0759 and RSp0746 and RSp0749 and RSp0748 and RSp0741 and RSp0739 and RSp0740 and RSp0761 and RSp0743 and RSp0745 and RSp0763 and RSp0744 and RSp0762 and RSp0175.
- 547 H2O [cytoplasm] + Protein RSc3222 Type VI effector VGR [cytoplasm] + 547 ATP [cytoplasm] → 547 ADP [cytoplasm] + 547 proton H [cytoplasm] + 547 Phosphate [cytoplasm] + Protein RSc3222 Type VI effector VGR [extracellular]. Type VI effector secretion RSc3222, encoded by RSp0747 and RSp0759 and RSp0746 and RSp0749 and RSp0748 and RSc3222 and RSp0741 and RSp0739 and RSp0740 and RSp0761 and RSp0743 and RSp0745 and RSp0763 and RSp0744 and RSp0762.
- 760 H2O [cytoplasm] + Protein RSp1139 Type VI effector VGR [cytoplasm] + 760 ATP [cytoplasm] → 760 proton H [cytoplasm] + 760 Phosphate [cytoplasm] + Protein RSp1139 Type VI effector VGR [extracellular] + 760 ADP [cytoplasm]. Type VI effector secretion RSp1139, encoded by RSp0747 and RSp0759 and RSp0746 and RSp0749 and RSp0748 and RSp1139 and RSp0741 and RSp0739 and RSp0740 and RSp0761 and RSp0743 and RSp0745 and RSp0763 and RSp0744 and RSp0762.
- 908 ATP [cytoplasm] + 908 H2O [cytoplasm] + Protein RSp0518 Type VI effector VGR [cytoplasm] → 908 proton H [cytoplasm] + Protein RSp0518 Type VI effector VGR [extracellular] + 908 ADP [cytoplasm] + 908 Phosphate [cytoplasm]. Type VI effector secretion RSp0518, encoded by RSp0518 and RSp0747 and RSp0759 and RSp0746 and RSp0749 and RSp0748 and RSp0741 and RSp0739 and RSp0740 and RSp0761 and RSp0743 and RSp0745 and RSp0763 and RSp0744 and RSp0762.
- 1006 H2O [cytoplasm] + 1006 ATP [cytoplasm] + Protein RSp0768 Type VI effector VGR [cytoplasm] → 1006 proton H [cytoplasm] + 1006 Phosphate [cytoplasm] + 1006 ADP [cytoplasm] + Protein RSp0768 Type VI effector VGR [extracellular]. Type VI effector secretion RSp0768, encoded by RSp0747 and RSp0759 and RSp0746 and RSp0749 and RSp0748 and RSp0768 and RSp0741 and RSp0739 and RSp0740 and RSp0761 and RSp0743 and RSp0745 and RSp0763 and RSp0744 and RSp0762.
- Protein RSp0745 Type VI effector Hcp [cytoplasm] + 167 ATP [cytoplasm] + 167 H2O [cytoplasm] → 167 Phosphate [cytoplasm] + Protein RSp0745 Type VI effector Hcp [extracellular] + 167 ADP [cytoplasm] + 167 proton H [cytoplasm]. Type VI effector secretion RSp0745, encoded by RSp0747 and RSp0759 and RSp0746 and RSp0749 and RSp0748 and RSp0768 and RSp0741 and RSp0739 and RSp0740 and RSp0761 and RSp0743 and RSp0745 and RSp0763 and RSp0744 and RSp0762.
- Protein RSc1944 Type VI effector VGR [cytoplasm] + 865 H2O [cytoplasm] + 865 ATP [cytoplasm] → 865 proton H [cytoplasm] + Protein RSc1944 Type VI effector VGR [extracellular] + 865 ADP [cytoplasm] + 865 Phosphate [cytoplasm]. Type VI effector secretion RSc1944, encoded by RSp0747 and RSp0759 and RSp0746 and RSc1944 and RSp0749 and RSp0748 and RSp0741 and RSp0739 and RSp0740 and RSp0761 and RSp0743 and RSp0745 and RSp0763 and RSp0744 and RSp0762.

Genes: RSp0747, RSp0759, RSp0746, RSp0749, RSp0748, RSp0741, RSp0739, RSp0740, RSp0761, RSp0743, RSp0629, RSp0745, RSp0763, RSp0744, RSp0762, RSc3220, RSc0958, RSp0103, RSc3430, RSp0175, RSc3222, RSp1139, RSp0518, RSp0768, RSc1944